Pyruvate metabolism in Aerococcus christensenii
Subsystem of 87541.3 (emmamglass/ProbioticsAndWomensHealth), a genome-scale metabolic model of Aerococcus christensenii. It holds 9 reactions and 11 genes.
The model file names no subsystems; reactions are grouped by the subsystem or pathway that their identifiers have in BiGG, VMH, KEGG or MetaCyc, so a group may be only a fragment of its pathway.
Gene identifiers with a prefix, such as acg:AWM71_05530, appear to be sequence matches in KEGG and can belong to other species.

1. Acylphosphatase (rxn34196_c), EC 3.6.1.7
   Acetylphosphate + H2O → Acetate + Phosphate + H+  (cytosol)
   Genes: acg:AWM71_05530

2. ATP:acetate adenylyltransferase (rxn32413_c), EC 6.2.1.1
   ATP + Acetate → Acetyl adenylate + PPi  (cytosol)
   Genes: llm:llmg_0627

3. Acetyl Adenylate:Coa Acetyltransferase (rxn33484_c), EC 6.2.1.1
   CoA + Acetyl adenylate ⇌ AMP + Acetyl-CoA + H+  (cytosol)
   Genes: llm:llmg_0627

4. Acetyl-CoA:propanoate CoA-transferase (rxn00677_c), EC 2.8.3.1
   Acetyl-CoA + Propionate ⇌ Acetate + Propionyl-CoA  (cytosol)
   Genes: acg:AWM71_00190

5. Glyoxalase Ii (rxn33079_c), EC 3.1.2.6
   (R)-S-Lactoylglutathione + H2O ⇌ GSH + D-Lactate + H+  (cytosol)
   Genes: cchv:BTM20_08840 or ccb:Clocel_2069 or acg:AWM71_07535

6. D-Lactate Dehydrogenase (rxn34235_c), EC 1.1.1.28
   NAD + D-Lactate ⇌ NADH + Pyruvate + H+  (cytosol)
   Genes: acg:AWM71_04885 or acg:AWM71_05800

7. NTP:pyruvate O2-phosphotransferase (rxn01667_c), EC 2.7.1.40
   NTP + Pyruvate ⇌ NDP + Phosphoenolpyruvate + H+  (cytosol)
   Genes: acg:AWM71_05425

8. Phosphoenolpyruvate Carboxylase (rxn32421_c), EC 4.1.1.31
   H2O + CO2 + Phosphoenolpyruvate ⇌ Phosphate + Oxaloacetate + H+  (cytosol)
   Genes: acg:AWM71_02885

9. Ppdk (rxn20655_c), EC 2.7.9.1
   ATP + Phosphate + Pyruvate → PPi + AMP + Phosphoenolpyruvate + 2 H+  (cytosol)
   Genes: acg:AWM71_03490

Genes: acg:AWM71_05530, llm:llmg_0627, acg:AWM71_05425, cchv:BTM20_08840, ccb:Clocel_2069, acg:AWM71_07535, acg:AWM71_03490, acg:AWM71_04885, acg:AWM71_05800, acg:AWM71_00190, acg:AWM71_02885